One subsystem of AGORA2 Staphylococcus aureus M1521, a genome-scale metabolic model of Staphylococcus aureus M1521, version 2.01: 3 reactions and 1 gene.

reaction | equation | compartment | EC | gene rule | PMID
salicylate,NADH:oxygen oxidoreductase | 4-Hydroxymethylsalicylate + 2 H+ + NADH + O2 -> 4-Hydroxymethylcatechol + CO2 + H2O + NAD+ | cytosol | 1.14.13.1 | UEE_RS13495 | -
salicylate,NADH:oxygen oxidoreductase | 2 H+ + m-Cresotic acid + NADH + O2 -> 4-Methylcatechol + CO2 + H2O + NAD+ | cytosol | 1.14.13.1 | UEE_RS13495 | -
salicylate,NADH:oxygen oxidoreductase | 3-Methylsalicylate + 2 H+ + NADH + O2 -> 3-Methylcatechol + CO2 + H2O + NAD+ | cytosol | 1.14.13.1 | UEE_RS13495 | -

Subsystem: Naphthalene degradation